Fatty acid biosynthesis in Borrelia bissettii (strain DN127)
Subsystem of Path2Models BMID000000141195, a genome-scale metabolic model of Borrelia bissettii (strain DN127). It holds 1 reaction and 2 genes.
The model assigns no subsystems; reactions are grouped by the KEGG pathway of their KEGG reaction, so a group may be only a fragment of its pathway. Arrows are two-way because the pipeline did not curate directions.

- diphosphate(3-) + AMP + palmitoyl-CoA ⇌ palmitate + CoA + ATP in the intracellular. Palmitate:CoA ligase (AMP-forming) (EC 6.2.1.12, 6.2.1.3), encoded by BbiDN127_0136 or BbiDN127_0597.